lane122s000604_bin.2.o (franciscozorrilla/soil_auxo): Lipids
Organism: an organism or community that the file does not name
12 reactions and 7 genes.
The model file names no subsystems; reactions are grouped by the subsystem or pathway that their identifiers have in BiGG, VMH, KEGG or MetaCyc, so a group may be only a fragment of its pathway.

- Acetyl-CoA + Decanoyl CoA <=> 3-Oxododecanoyl-CoA + CoA in the cytosol. Acetyl CoA C acyltransferase  decanoyl CoA (EC 2.3.1.16), no gene assigned.
- Acetyl-CoA + Dodecanoyl CoA n C120CoA <=> 3-Oxotetradecanoyl-CoA + CoA in the cytosol. Acetyl CoA C acyltransferase  dodecanoyl CoA, no gene assigned.
- 2 2-Methylbutanoyl-CoA + O2 => 2 Trans-2-Methylbut-2-enoyl-CoA + 2 H2O in the cytosol. Acyl CoA dehydrogenase  2 methylbutnoyl CoA (EC 1.3.99.2), encoded by k141_379391_flag_1_multi_2_0000_len_1867_2.
- Decanoyl CoA + NAD+ <=> Trans-Dec-2-enoyl-CoA + H+ + NADH in the cytosol. Acyl CoA dehydrogenase  decanoyl CoA (EC 1.3.99.3), encoded by k141_379391_flag_1_multi_2_0000_len_1867_2.
- Dodecanoyl CoA n C120CoA + NAD+ <=> H+ + NADH + Trans Dodec 2 enoyl CoA in the cytosol. Acyl CoA dehydrogenase  dodecanoyl CoA, encoded by k141_379391_flag_1_multi_2_0000_len_1867_2.
- (S)-3-Hydroxydodecanoyl-CoA <=> H2O + Trans Dodec 2 enoyl CoA in the cytosol. 3 hydroxyacyl CoA dehydratase  3 hydroxydodecanoyl CoA (EC 4.2.1.17, 4.2.1.74), encoded by k141_36224_flag_1_multi_1_0000_len_2124_2.
- NAD+ + Palmitoyl-CoA (n-C16:0CoA) <=> H+ + Trans-Hexadec-2-enoyl-CoA + NADH in the cytosol. Acyl-CoA dehydrogenase (hexadecanoyl-CoA), encoded by k141_379391_flag_1_multi_2_0000_len_1867_2.
- 2-Methylprop-2-enoyl-CoA + H2O + H+ <=> S 3 Hydroxyisobutyryl CoA C25H38N7O18P3S in the cytosol. Enoyl CoA hydratase  bacterial (EC 4.2.1.17), encoded by k141_36224_flag_1_multi_1_0000_len_2124_2.
- Acetoacetyl-CoA + H+ + NADH <=> S 3 Hydroxybutyryl CoA + NAD+ in the cytosol. 3 hydroxyacyl CoA dehydrogenase  acetoacetyl CoA (EC 1.1.1.35), encoded by k141_505153_flag_1_multi_3_0000_len_3788_1.
- S 3 Hydroxybutyryl CoA <=> Crotonoyl-CoA + H2O in the cytosol. 3 hydroxyacyl CoA dehydratase  3 hydroxybutanoyl CoA (EC 4.2.1.150, 4.2.1.17, 4.2.1.55), encoded by k141_36224_flag_1_multi_1_0000_len_2124_2.
- 3-Hydroxy-2-methylpropanoate + NAD+ => H+ + S Methylmalonate semialdehyde + NADH in the cytosol. 3 hydroxyacyl CoA dehydrogenase, no gene assigned.
- Acetyl-CoA + 17 H+ + 6 Malonyl CoA + 12 NADPH => 6 CO2 + 7 CoA + 5 H2O + 12 NADP+ + Tetradecanoate (n-C14:0) in the cytosol. B-ketoacyl synthetase (n-C14:0) (EC 2.3.1.41), encoded by (k141_236866_flag_0_multi_1_8552_len_1854_2 and k141_236866_flag_0_multi_1_8552_len_1854_3 and k141_258632_flag_1_multi_1_2833_len_2375_2) or (k141_236866_flag_0_multi_1_8552_len_1854_2 and k141_236866_flag_0_multi_1_8552_len_1854_3 and k141_258632_flag_1_multi_1_2833_len_2375_2 and k141_541761_flag_0_multi_2_2250_len_4675_3).

Genes: k141_379391_flag_1_multi_2_0000_len_1867_2, k141_36224_flag_1_multi_1_0000_len_2124_2, k141_505153_flag_1_multi_3_0000_len_3788_1, k141_236866_flag_0_multi_1_8552_len_1854_2, k141_236866_flag_0_multi_1_8552_len_1854_3, k141_258632_flag_1_multi_1_2833_len_2375_2, k141_541761_flag_0_multi_2_2250_len_4675_3